Path2Models BMID000000142237: Glyoxylate and dicarboxylate metabolism
Organism: Tetrapisispora phaffii (strain ATCC 24235 / CBS 4417 / NBRC 1672 / NRRL Y-8282 / UCD 70-5)
15 reactions and 22 genes.
The model assigns no subsystems; reactions are grouped by the KEGG pathway of their KEGG reaction, so a group may be only a fragment of its pathway. Arrows are two-way because the pipeline did not curate directions.

reaction | equation | compartment | EC | gene rule | PMID
isocitrate hydro-lyase (cis-aconitate-forming) | H2O + cis-aconitate(3-) ⇌ isocitrate(3-) | intracellular | 4.2.1.3 | ACO2 [TPHA_0D04460] or ACO1 [TPHA_0K01970] | -
isocitrate glyoxylate-lyase (succinate-forming) | isocitrate(3-) ⇌ succinate(2-) + glyoxylate | intracellular | 4.1.3.1 | ICL2 [TPHA_0H00600] or ICL1 [TPHA_0J00910] | -
L-Serine:glyoxylate aminotransferase | L-serine + glyoxylate ⇌ glycine + 3-hydroxypyruvate | intracellular | 2.6.1.45 | AGX1 [TPHA_0D00400] or TPHA0D00410 [TPHA_0D00410] or SHM1 [TPHA_0O01370] or SHM2 [TPHA_0P00240] | -
5,10-Methylenetetrahydrofolate:glycine hydroxymethyltransferase | (6R)-5,10-methylenetetrahydrofolate + H2O + glycine ⇌ L-serine + (6S)-5,6,7,8-tetrahydrofolate | intracellular | 2.1.2.1 | TPHA0D00410 [TPHA_0D00410] or SHM1 [TPHA_0O01370] or SHM2 [TPHA_0P00240] or GCV1 [TPHA_0M00880] | -
glycine synthase | glycine + (6S)-5,6,7,8-tetrahydrofolate + NAD(+) ⇌ NADH(2-) + CO(2) + NH4(+) + (6R)-5,10-methylenetetrahydrofolate | intracellular | 1.4.4.2, 1.8.1.4, 2.1.2.10 | GCV3 [TPHA_0N00260] or GCV1 [TPHA_0M00880] | -
(S)-malate:NAD+ oxidoreductase | H(+) + NADH(2-) + oxaloacetate ⇌ NAD(+) + (S)-malate | intracellular | 1.1.1.299, 1.1.1.37, 1.1.1.38 | MDH2 [TPHA_0A00460] or MDH3 [TPHA_0G02100] or MDH1 [TPHA_0L01990] | -
acetyl-CoA:glyoxylate C-acetyltransferase (thioester-hydrolysing, carboxymethyl-forming) | H2O + acetyl-CoA(4-) + glyoxylate ⇌ H(+) + CoA + (S)-malate | intracellular | 2.3.3.9, 4.1.3.2 | MLS1 [TPHA_0F01860] | -
L-Glutamate:ammonia ligase (ADP-forming) | H(+) + L-glutamine zwitterion + ADP + phosphate ⇌ NH4(+) + ATP + L-glutamate | intracellular | 6.3.1.2 | GLN1 [TPHA_0B01450] | -
Glycine:2-oxoglutarate aminotransferase | 2-oxoglutarate + glycine ⇌ glyoxylate + L-glutamate | intracellular | 2.6.1.4, 2.6.1.44 | AGX1 [TPHA_0D00400] | -
citrate hydro-lyase (cis-aconitate-forming) | H2O + cis-aconitate(3-) ⇌ citrate | intracellular | 4.2.1.3, 4.2.1.4 | ACO2 [TPHA_0D04460] or ACO1 [TPHA_0K01970] | -
acetyl-CoA:oxaloacetate C-acetyltransferase (thioester-hydrolysing) | H2O + acetyl-CoA(4-) + oxaloacetate ⇌ H(+) + CoA + citrate | intracellular | 2.3.3.1, 2.3.3.3, 4.1.3.7 | CIT2 [TPHA_0B03840] or CIT3 [TPHA_0P00500] | -
Acetyl-CoA:acetyl-CoA C-acetyltransferase | CoA + acetoacetyl-CoA(4-) ⇌ 2 acetyl-CoA(4-) | intracellular | 2.3.1.16, 2.3.1.9 | ERG10 [TPHA_0C01800] | -
ATP:(R)-glycerate 3-phosphotransferase | H(+) + 3-phospho-D-glycerate + ADP ⇌ D-glycerate + ATP | intracellular | 2.7.1.31 | TDA10 [TPHA_0A04860] | -
D-Ribulose 1,5-bisphosphate oxygenase | 2 H(+) + 3-phospho-D-glycerate + 2-phosphonatoglycolate(3-) ⇌ D-ribulose 1,5-bisphosphate(4-) + dioxygen | intracellular | 4.1.1.-, 4.1.1.39 | TPHA0G02560 [TPHA_0G02560] | -
hydrogen-peroxide:hydrogen-peroxide oxidoreductase | 2 H2O + dioxygen ⇌ 2 hydrogen peroxide | intracellular | 1.11.1.21, 1.11.1.6 | CTA1 [TPHA_0C01690] or TPHA0P01840 [TPHA_0P01840] | -

Genes: ACO2, ACO1, CIT2, CIT3, MDH2, MDH3, MDH1, ERG10, GLN1, TDA10, AGX1, TPHA0D00410, SHM1, SHM2, GCV1, MLS1, ICL2, ICL1, GCV3, CTA1, TPHA0P01840, TPHA0G02560